Pantothenate and CoA biosynthesis in an organism or community that the file does not name
Subsystem of Bifidobacterium_35 (cgj-tang/MAMBO_MCMC_run), a genome-scale metabolic model of an organism or community that the file does not name. It holds 10 reactions and 9 genes.
The model file names no subsystems; reactions are grouped by the subsystem or pathway that their identifiers have in BiGG, VMH, KEGG or MetaCyc, so a group may be only a fragment of its pathway.

reaction | equation | compartment | EC | gene rule | PMID
rxn12510_c0: ATP:pantothenate 4'-phosphotransferase | ATP + PAN <=> ADP + 4-phosphopantothenate | cytosol_0 | 2.7.1.33 | kb|g.26897.CDS.224 | -
rxn09177_c0: phosphopantothenate-cysteine ligase | CTP + L-Cysteine + 4-phosphopantothenate <=> PPi + CMP + (R)-4'-Phosphopantothenoyl-L-cysteine | cytosol_0 | 6.3.2.5 | kb|g.26897.CDS.373 | -
rxn02341_c0: N-[(R)-4'-Phosphopantothenoyl]-L-cysteine carboxy-lyase | H+ + (R)-4'-Phosphopantothenoyl-L-cysteine => CO2 + Phosphopantetheine | cytosol_0 | 4.1.1.36 | (kb|g.26897.CDS.373) and (kb|g.26897.CDS.373) | -
rxn02175_c0: ATP:pantetheine-4'-phosphate adenylyltransferase | ATP + Phosphopantetheine <=> PPi + Dephospho-CoA | cytosol_0 | 2.7.7.3 | kb|g.26897.CDS.835 | -
rxn00100_c0: ATP:dephospho-CoA 3'-phosphotransferase | ATP + Dephospho-CoA => ADP + CoA | cytosol_0 | 2.7.1.24 | kb|g.26897.CDS.1013 | -
rxn12512_c0: 4 Phosphopantothenate L cysteine ligase | ATP + L-Cysteine + 4-phosphopantothenate => PPi + AMP + (R)-4'-Phosphopantothenoyl-L-cysteine | cytosol_0 | 6.3.2.5, 6.3.2.51 | kb|g.26897.CDS.373 | -
rxn06023_c0: CoA:apo-[acyl-carrier-protein] pantetheinephosphotransferase | CoA + apo-ACP <=> Adenosine 3-5-bisphosphate + ACP | cytosol_0 | 2.7.8.-, 2.7.8.7 | kb|g.26897.CDS.69 | -
rxn02186_c0: 2,3-Dihydroxy-3-methylbutanoate:NADP+ oxidoreductase (isomerizing) | NADPH + H+ + ALCTT <=> NADP + 2,3-Dihydroxy-isovalerate | cytosol_0 | 1.1.1.86 | (kb|g.26897.CDS.1670) or (kb|g.26897.CDS.1005) | -
rxn00898_c0: 2,3-Dihydroxy-3-methylbutanoate hydro-lyase | 2,3-Dihydroxy-isovalerate => H2O + 3-Methyl-2-oxobutanoate | cytosol_0 | 4.2.1.9 | kb|g.26897.CDS.998 | -
rxn01790_c0: Pantoate NADP 2 oxidoreductase | NADP + Pantoate <=> NADPH + H+ + 2-Dehydropantoate | cytosol_0 | 1.1.1.169 | (kb|g.26897.CDS.849) or ((kb|g.26897.CDS.1670) or (kb|g.26897.CDS.1005)) | -